AGORA2 Klebsiella pneumoniae subsp pneumoniae KPNIH19: Pentose and glucuronate interconversions
Organism: Klebsiella pneumoniae subsp pneumoniae KPNIH19
34 reactions and 65 genes.
Reactions are grouped by the subsystem they have in other AGORA2 strains.

1. 2-dehydro-3-deoxy-D-pentonate aldolase
   2-Dehydro-3-deoxy-L-pentonate <-> glycolaldehyde + Pyruvate  (cytoplasm)
   Genes: WP_004151527.1 or WP_002887558.1

2. 2-Dehydro-3-deoxy-D-fuconate glycolaldehyde
   2-Dehydro-3-deoxy-D-fuconate <-> (R)-lactaldehyde + Pyruvate  (cytoplasm)
   Genes: WP_002887558.1 or WP_004151527.1

3. lacaldehyde reductase (R-propane-1,2-diol forming), EC 1.1.1.77
   H+ + (R)-lactaldehyde + NADH <-> (R)-propane-1,2-diol + NAD+  (cytoplasm)
   Genes: WP_002882871.1 or WP_004151075.1 or KPNIH19_RS24035
   MetaNetX MNXR30684

4. Lacaldehyde reductase (R-propane-1,2-diol forming), NADPH, EC 1.1.1.21
   H+ + (R)-lactaldehyde + NADPH <-> (R)-propane-1,2-diol + NADP+  (cytoplasm)
   Genes: KPNIH19_RS09170
   MetaNetX MNXR15079

5. arabinose-5-phosphate isomerase, EC 5.3.1.13
   D-ribulose 5-phosphate(2-) <-> D-Arabinose 5-phosphate  (cytoplasm)
   Genes: KPNIH19_RS16085
   MetaNetX MNXR300

6. ATP:D-arabinose 5-phosphotransferase
   D-Arabinose + ATP <-> ADP + D-Arabinose 5-phosphate + H+  (cytoplasm)
   Genes: KPNIH19_RS07420 or KPNIH19_RS06700
   MetaNetX MNXR8073

7. D-arabitol dehydrogenase, EC 1.1.1.11
   D-Arabitol + NAD+ <-> H+ + NADH + D-xylulose  (cytoplasm)
   Genes: KPNIH19_RS19330 or WP_002912678.1 or KPNIH19_RS19330 or WP_002912678.1
   MetaNetX MNXR81453

8. xylose isomerase, EC 5.3.1.5
   aldehydo-D-xylose <-> D-xylulose  (cytoplasm)
   Genes: KPNIH19_RS05555 or WP_002923185.1 or KPNIH19_RS01690 or WP_002922139.1 or WP_002914200.1 or WP_002891476.1 or KPNIH19_RS16600 or WP_002884631.1
   MetaNetX MNXR93714

9. L-arabinitol:NADP oxidoreductase, EC 1.1.1.21
   L-arabinitol + NADP+ <-> L-arabinose + H+ + NADPH  (cytoplasm)
   MetaNetX MNXR757

10. L-arabinose isomerase, EC 5.3.1.4
   L-arabinose <-> L-Ribulose  (cytoplasm)
   Genes: WP_002888357.1 or KPNIH19_RS19990 or WP_002903312.1 or KPNIH19_RS18160 or KPNIH19_RS11945
   MetaNetX MNXR5440

11. altronate hydrolase, EC 4.2.1.7
   D-Altronate -> 2-Dehydro-3-deoxy-D-gluconate + H2O  (cytoplasm)
   Genes: KPNIH19_RS09610 or WP_002917898.1
   MetaNetX MNXR686

12. 2-dehydro-3-deoxygluconokinase, EC 2.7.1.178, 2.7.1.45
   2-Dehydro-3-deoxy-D-gluconate + ATP -> 2-Dehydro-3-deoxy-D-gluconate 6-phosphate + ADP + H+  (cytoplasm)
   Genes: KPNIH19_RS22005

13. 2-deoxy-D-gluconate 3-dehydrogenase
   2-Dehydro-3-deoxy-D-gluconate + NAD+ <-> 2,5-Diketo-3-deoxy-D-gluconate + H+ + NADH  (cytoplasm)
   Genes: KPNIH19_RS13040 or WP_002901621.1

14. ATP:D-glucuronate 1-phosphotransferase
   ATP + D-glucuronate <-> 1-Phospho-alpha-D-glucuronate + ADP  (cytoplasm)
   Genes: KPNIH19_RS19310

15. 2-dehydro-L-gulonate reductase (NADPH)
   2-Dehydro-L-gulonate + H+ + NADPH <-> L-Idonate + NADP+  (cytoplasm)
   Genes: WP_002908287.1

16. 2-deoxy-D-gluconate 3-dehydrogenase
   2-Deoxy-D-gluconate + NAD+ <-> 3-Dehydro-2-deoxy-D-gluconate + H+ + NADH  (cytoplasm)
   Genes: WP_002901621.1 or KPNIH19_RS13040

17. D ribose aldose ketose isomerase
   D-ribose <-> D-ribulose  (cytoplasm)
   Genes: KPNIH19_RS13145
   MetaNetX MNXR71594

18. ribitol dehydrogenase, EC 1.1.1.56
   NAD+ + D-ribitol <-> H+ + NADH + D-ribulose  (cytoplasm)
   Genes: KPNIH19_RS19315 or KPNIH19_RS19315
   MetaNetX MNXR84101

19. L-Galactono-1,4-lactone:oxygen 3-oxidoreductase
   L-Galactono-1,4-lactone + O2 <-> L-ascorbate + Hydrogen peroxide + H+  (cytoplasm)
   Genes: WP_002883453.1

20. D-Galactono-1,4-lactone hydroxyacylhydrolase
   gamma-D-Galactonolactone + H2O <-> D-Galactonate + H+  (cytoplasm)
   Genes: WP_002889433.1 or WP_002910438.1

21. ATP:D-galacturonate 1-phosphotransferase
   ATP + D-Galacturonate <-> ADP + D-Galacturonate 1-phosphate  (cytoplasm)
   Genes: WP_002912442.1

22. glucuronate isomerase (D-glucuronate), EC 5.3.1.12
   D-glucuronate <-> D-Fructuronate  (cytoplasm)
   Genes: KPNIH19_RS09605 or WP_002917899.1
   MetaNetX MNXR2849

23. Mannonate oxidoreductase, EC 1.1.1.57
   D-Mannonate + NAD+ <-> D-Fructuronate + H+ + NADH  (cytoplasm)
   Genes: WP_002903726.1 or WP_004151120.1 or KPNIH19_RS02670
   MetaNetX MNXR3421

24. glucuronate isomerase (D-galacturonate), EC 5.3.1.12
   D-Galacturonate <-> D-Tagaturonate  (cytoplasm)
   Genes: WP_002917899.1 or KPNIH19_RS09605
   MetaNetX MNXR84894

25. tagaturonate reductase, EC 1.1.1.58
   D-Altronate + NAD+ <-> H+ + NADH + D-Tagaturonate  (cytoplasm)
   Genes: WP_002887601.1 or KPNIH19_RS11850 or KPNIH19_RS06740 or WP_002904602.1
   MetaNetX MNXR4977

26. 3-keto-L-gulonate 6-phosphate decarboxylase, EC 4.1.1.85
   3-keto-L-gulonate-6-phosphate + H+ -> CO2 + L-Xylulose 5-phosphate  (cytoplasm)
   Genes: KPNIH19_RS17300
   MetaNetX MNXR3177

27. L-ribulose-5-phosphate 3-epimerase
   L-Ribulose 5-phosphate <-> L-Xylulose 5-phosphate  (cytoplasm)
   Genes: 1128953.3.1132_38.peg or 1128953.3.2820_38.peg or 1128953.3.3863_38.peg
   MetaNetX MNXR5347

28. D-mannonate hydrolyase, EC 4.2.1.8
   D-Mannonate -> 2-Dehydro-3-deoxy-D-gluconate + H2O  (cytoplasm)
   Genes: KPNIH19_RS19035 or WP_002918448.1 or WP_002912952.1 or KPNIH19_RS16150 or KPNIH19_RS03840
   MetaNetX MNXR3617

29. ATP:D-ribulose-5-phosphate 1-phosphotransferase, EC 2.7.1.19
   ATP + D-ribulose 5-phosphate(2-) <-> ADP + H+ + D-Ribulose 1,5-bisphosphate  (cytoplasm)
   Genes: WP_002920153.1 or KPNIH19_RS19655
   MetaNetX MNXR8268

30. L-ribulose-phosphate 4-epimerase, EC 5.1.3.4
   L-Ribulose 5-phosphate <-> D-xylulose 5-phosphate(2-)  (cytoplasm)
   Genes: WP_002885687.1 or KPNIH19_RS19985 or WP_002888353.1
   MetaNetX MNXR4588

31. Rhamnulokinase, EC 2.7.1.5
   ATP + L-xylulose <-> ADP + H+ + L-Xylulose 1-phosphate  (cytoplasm)
   Genes: KPNIH19_RS14030 or WP_002882885.1
   MetaNetX MNXR73818

32. UDP galactose:undecaprenyl-phosphate galactose phosphotransferase
   Undecaprenyl phosphate + UDP-D-galactose(2-) <-> alpha-D-Galactosyl-diphosphoundecaprenol + UMP  (cytoplasm)
   Genes: KPNIH19_RS19495

33. UDP-glucose 4,6-hydro-lyase (UDP-4-dehydro-6-deoxy-D-glucose-forming)
   UDPglucose <-> H2O + UDP-4-dehydro-6-deoxy-D-glucose  (cytoplasm)
   Genes: WP_002912952.1 or KPNIH19_RS19035 or WP_002918448.1 or KPNIH19_RS16150

34. UDPglucoseNAD+ oxidoreductase, EC 1.1.1.22
   H2O + 2 NAD+ + UDPglucose <-> 3 H+ + 2 NADH + UDP-D-glucuronate  (cytoplasm)
   Genes: WP_004152483.1 or KPNIH19_RS19540
   MetaNetX MNXR70030